One subsystem of KBase model GCF_000739455.1, a genome-scale metabolic model of Corynebacterium imitans: 12 reactions and 10 genes.
The model file names no subsystems; reactions are grouped by the subsystem or pathway that their identifiers have in BiGG, VMH, KEGG or MetaCyc, so a group may be only a fragment of its pathway.

1. 2-phenylacetamide amidohydrolase, EC 3.5.1.4
   H2O + H+ + 2-Phenylacetamide <=> NH3 + PACT  (cytosol)
   Genes: CIMIT_RS10430

2. 3-(2-hydroxyphenyl)propanoate,NADH2:oxygen oxidoreductase(3-hydroxylating), EC 1.14.13.4
   NADH + O2 + H+ + Melilotate => H2O + NAD + 2,3-Dihydroxyphenylpropanoate  (cytosol)
   Genes: CIMIT_RS11540

3. 3-(cis-5,6-dihydroxycyclohexa-1,3-dien-1-yl)propanoate:NAD+ oxidoreductase, EC 1.3.1.87
   NAD + cis-3-(3-carboxyethyl)-3,5-cyclohexadiene-1,2-diol <=> NADH + H+ + 2,3-Dihydroxyphenylpropanoate  (cytosol)
   Genes: CIMIT_RS11505

4. trans-Cinnamate,NADH:oxygen oxidoreductase (2,3-hydroxylating), EC 1.14.12.19
   NADH + O2 + H+ + (E)-Cinnamate => NAD + cis-3-(3-Carboxyethenyl)-3,5-cyclohexadiene-1,2-diol  (cytosol)
   Genes: CIMIT_RS11465

5. (2E)-3-(cis-5,6-dihydroxycyclohexa-1,3-dien-1-yl)prop-2-enoate:NAD+ oxidoreductase, EC 1.3.1.87
   NAD + cis-3-(3-Carboxyethenyl)-3,5-cyclohexadiene-1,2-diol <=> NADH + H+ + 2,3-dihydroxicinnamic acid  (cytosol)
   Genes: CIMIT_RS11505

6. 3-phenylpropanoate,NADH:oxygen oxidoreductase (2,3-hydroxylating), EC 1.14.12.19
   NADH + O2 + H+ + Phenylpropanoate => NAD + cis-3-(3-carboxyethyl)-3,5-cyclohexadiene-1,2-diol  (cytosol)
   Genes: CIMIT_RS11465 or CIMIT_RS11490

7. (S)-3-hydroxyacyl-CoA:NAD+ oxidoreductase, EC 1.1.1.157, 1.1.1.35
   NAD + 4 H+ + (3S)-3-Hydroxyadipyl-CoA <=> NADH + 3-Oxoadipyl-CoA  (cytosol)
   Genes: CIMIT_RS11590

8. 4-hydroxy-2-oxopentanoate pyruvate-lyase (acetaldehyde-forming), EC 4.1.3.39
   Pyruvate + Acetaldehyde <=> 4-Hydroxy-2-oxovalerate  (cytosol)
   Genes: CIMIT_RS11555

9. (2E)-3-(3-hydroxyphenyl)prop-2-enoate,NADH:oxygen oxidoreductase (2-hydroxylating), EC 1.14.13.127
   NADH + O2 + H+ + 3-Coumaric acid => H2O + NAD + 2,3-dihydroxicinnamic acid  (cytosol)
   Genes: CIMIT_RS11540

10. 2-oxopent-4-enoate hydratase, EC 4.2.1.80
   H2O + Oxopent-4-enoate => 4-Hydroxy-2-oxovalerate  (cytosol)
   Genes: CIMIT_RS11545

11. 3-(3-hydroxyphenyl)propanoate,NADH:oxygen oxidoreductase (2-hydroxylating), EC 1.14.13.127
   NADH + O2 + H+ + Dihydro-3-coumaric acid => H2O + NAD + 2,3-Dihydroxyphenylpropanoate  (cytosol)
   Genes: CIMIT_RS11540

12. L-Phenylalanine:2-oxoglutarate aminotransferase, EC 2.6.1.1, 2.6.1.5, 2.6.1.57
   2-Oxoglutarate + L-Phenylalanine <=> L-Glutamate + Phenylpyruvate  (cytosol)
   Genes: CIMIT_RS03770 and CIMIT_RS07815

Genes: CIMIT_RS11505, CIMIT_RS10430, CIMIT_RS11540, CIMIT_RS11465, CIMIT_RS11490, CIMIT_RS11590, CIMIT_RS11555, CIMIT_RS11545, CIMIT_RS03770, CIMIT_RS07815

Subsystem: Phenylalanine metabolism